D-Glutamine and D-glutamate metabolism in Shigella dysenteriae Sd197
Subsystem of Shigella dysenteriae Sd197_GCF_000012005.1.seed (wupeng1998/PEAR), a genome-scale metabolic model of Shigella dysenteriae Sd197. It holds 3 reactions and 3 genes.
The model file names no subsystems; reactions are grouped by the subsystem or pathway that their identifiers have in BiGG, VMH, KEGG or MetaCyc, so a group may be only a fragment of its pathway.

- ATP + L-Alanine + UDP-MurNAc -> ADP + Phosphate + H+ + UDP-N-acetylmuramoyl-L-alanine in the cytosol. UDP-N-acetylmuramate:L-alanine ligase (ADP-forming) (EC 6.3.2.8), encoded by WP_001096057.1.
- ATP + D-Glutamate + UDP-N-acetylmuramoyl-L-alanine -> ADP + Phosphate + H+ + UDP-N-acetylmuramoyl-L-alanyl-D-glutamate in the cytosol. UDP-N-acetylmuramoyl-L-alanine:D-glutamate ligase(ADP-forming) (EC 6.3.2.9), encoded by WP_000796482.1.
- L-Glutamate <-> D-Glutamate in the cytosol. glutamate racemase (EC 5.1.1.3), encoded by murI [WP_000201819.1].

Genes: WP_001096057.1, WP_000796482.1, murI